One subsystem of AGORA2 Acinetobacter baumannii ABNIH15, a genome-scale metabolic model of Acinetobacter baumannii ABNIH15, version 2.01: 3 reactions and 3 genes.

reaction | equation | compartment | EC | gene rule | PMID
2,5-dioxopentanoate:NADP+ 5-oxidoreductase | 2,5-Dioxopentanoate + Water + Nicotinamide adenine dinucleotide phosphate ⇌ 2-Oxoglutarate + 2 proton + Nicotinamide adenine dinucleotide phosphate - reduced | cytosol | 1.2.1.3, 1.2.1.26 | ABNIH15_RS30410 | -
arabinose-5-phosphate isomerase | D-ribulose 5-phosphate(2-) ⇌ D-Arabinose 5-phosphate | cytosol | 5.3.1.13 | ABNIH15_RS29565 | -
L-ribulose-5-phosphate 3-epimerase | L-Ribulose 5-phosphate ⇌ L-Xylulose 5-phosphate | cytosol | 5.1.3.22, 5.-.-.- | 1094479.3.1334_38.peg | -

Subsystem: Pentose and glucuronate interconversions